Pentose phosphate pathway in Saccharomyces cerevisiae S288C
Subsystem of Results_151006_Aerobic_0.25_iMM904_NADcorrected_1127_FTHFLm_g (tlawrence3/Tasmanian-Devil), a genome-scale metabolic model of Saccharomyces cerevisiae S288C. It holds 12 reactions and 17 genes.
The model file names no subsystems; reactions are grouped by the subsystem or pathway that their identifiers have in BiGG, VMH, KEGG or MetaCyc, so a group may be only a fragment of its pathway.

1. R_G6PDH2
   D Glucose 6 phosphate + NADP+ → 6 phospho D glucono 1 5 lactone + H + Nicotinamide adenine dinucleotide phosphate reduced  (cytosol)
   Genes: ZWF1 [YNL241C]

2. 6-phosphogluconolactonase (R_PGL), EC 3.1.1.31
   6 phospho D glucono 1 5 lactone + H2O → 6 Phospho D gluconate + H  (cytosol)
   Genes: SOL1 [YNR034W] or SOL3 [YHR163W] or SOL4 [YGR248W] or SOL2 [YCR073W-A]

3. Phosphogluconate dehydrogenase (R_GND), EC 1.1.1.351, 1.1.1.44
   6 Phospho D gluconate + NADP+ → CO2 + Nicotinamide adenine dinucleotide phosphate reduced + D Ribulose 5 phosphate  (cytosol)
   Genes: GND2 [YGR256W] or GND1 [YHR183W]

4. Ribulose 5-phosphate 3-epimerase (R_RPE), EC 5.1.3.1
   D Ribulose 5 phosphate ⇌ D Xylulose 5 phosphate  (cytosol)
   Genes: RPE1 [YJL121C]

5. Transketolase (R_TKT1), EC 2.2.1.1
   alpha D Ribose 5 phosphate + D Xylulose 5 phosphate ⇌ Glyceraldehyde 3 phosphate + Sedoheptulose 7 phosphate  (cytosol)
   Genes: TKL2 [YBR117C] or TKL1 [YPR074C]

6. Transaldolase (R_TALA), EC 2.2.1.2
   Glyceraldehyde 3 phosphate + Sedoheptulose 7 phosphate ⇌ D Erythrose 4 phosphate + D Fructose 6 phosphate  (cytosol)
   Genes: TAL1 [YLR354C] or NQM1 [YGR043C]

7. Sedoheptulose 1,7-bisphosphate D-glyceraldehyde-3-phosphate-lyase (R_FBA3), EC 4.1.2, 4.1.2.13
   Sedoheptulose 1 7 bisphosphate ⇌ Dihydroxyacetone_phosphate + D Erythrose 4 phosphate  (cytosol)
   Genes: FBA1 [YKL060C]

8. Transketolase (R_TKT2), EC 2.2.1.1
   D Erythrose 4 phosphate + D Xylulose 5 phosphate ⇌ D Fructose 6 phosphate + Glyceraldehyde 3 phosphate  (cytosol)
   Genes: TKL1 [YPR074C] or TKL2 [YBR117C]

9. Phosphofructokinase (s7p) (R_PFK_3), EC 2.7.1, 2.7.1.11
   ATP + Sedoheptulose 7 phosphate → ADP + H + Sedoheptulose 1 7 bisphosphate  (cytosol)
   Genes: PFK1 [YGR240C] and PFK2 [YMR205C]

10. Ribose-5-phosphate isomerase (R_RPI), EC 5.3.1.6
   alpha D Ribose 5 phosphate ⇌ D Ribulose 5 phosphate  (cytosol)
   Genes: RKI1 [YOR095C]

11. Glucose 6 phosphate dehydrogenase  endoplasmic reticulum (R_G6PDH2er), EC 1.1.1.363, 1.1.1.49
   D Glucose 6 phosphate + NADP+ → 6 phospho D glucono 1 5 lactone + H + Nicotinamide adenine dinucleotide phosphate reduced  (endoplasmic reticulum)

12. Glucose 6 phosphate isomerase (R_G6PI), EC 5.1.3.15, 5.3.1.9
   D Glucose 6 phosphate ⇌ beta D glucose 6 phosphate  (cytosol)
   Genes: PGI1 [YBR196C]